Tetrahydrobiopterin metabolism in Enterobacter timonensis DSM 101775
Subsystem of AGORA2 Enterobacter timonensis DSM 101775, a genome-scale metabolic model of Enterobacter timonensis DSM 101775, version 2.01. It holds 3 reactions and 2 genes.

1. 6, 7-Dihydropteridine Reductase, EC 1.5.1.34
   6,7-dihydrobiopterin + H+ + NADH -> NAD+ + 5,6,7,8-tetrahydrobiopterin  (cytosol)
   Genes: BN3796_RS10540
   MetaNetX MNXR97436

2. GTP Cyclohydrolase I, EC 3.5.4.16
   GTP + H2O -> 7,8-dihydroneopterin 3-triphosphate(4-) + Formate + H+  (cytosol)
   Genes: BN3796_RS18095
   Rhea 17476; KEGG R00424; MetaNetX MNXR100453

3. NADPH:6, 7-Dihydropteridine Oxidoreductase Ec:1.5.1.34
   6,7-dihydrobiopterin + H+ + NADPH -> NADP+ + 5,6,7,8-tetrahydrobiopterin  (cytosol)
   Genes: BN3796_RS10540
   MetaNetX MNXR105334

Genes: BN3796_RS10540, BN3796_RS18095